A KEGG organism pathway
Organism: Lactobacillus delbrueckii subsp. bulgaricus 2038 (Prokaryotes > Bacteria > Bacilli > Lactobacillus)
The steps and any description are KEGG's general ones. This genome's genes are matched to them by orthology.

## Interactions and regulation (reference wiring, genes placed by orthology)
- Key: -> activation, -| inhibition, => induced expression, =| repressed expression, --- binding, -+- dissociation, ..> indirect effect, -/- lost interaction, ... state change.
- Orthophosphate is linked to the complex of LBU_0817 [pstB] + LBU_0816 [pstA] + LBU_0815 [pstC] + LBU_0814 [pstS] (relation type not given)
- L-Glutamine is linked to the complex of LBU_1782 [glnQ] + LBU_1781 [glnH] (relation type not given)
- Orthophosphoric monoester is linked to the complex of LBU_0157 [phnC] + LBU_0158 [phnE]/LBU_0159 [phnE] + LBU_0156 [phnD] (relation type not given)
- L-Aspartate/L-Glutamate/L-Glutamine is linked to the complex of LBU_0428 [peb1A]/LBU_0431 [peb1A]/LBU_1167 [peb1A] + LBU_0429 [peb1B]/LBU_0430 [peb1B] + LBU_0427 [peb1C] (relation type not given)
- Spermidine/Putrescine is linked to the complex of LBU_0544 [potA] + LBU_0545 [potB] + LBU_0546 [potC] + LBU_0547 [potD] (relation type not given)
- L-Cystine is linked to the complex of LBU_0241 [tcyC] + LBU_0242 [tcyB] + LBU_0240 [tcyA] (relation type not given)
- L-Arginine/L-Lysine/L-Histidine is linked to the complex of LBU_1111 [artQ] + LBU_1110 [artR] (relation type not given)
- Betaine/Choline/L-Proline is linked to the complex of LBU_1010 [opuA] + LBU_1009 [opuC] (relation type not given)
- Galactose oligosaccharide/Cyclomaltodextrin/Maltodextrin is linked to the complex of LBU_0148 [ganQ] + LBU_0147 [ganP] (relation type not given)
- L-Lysine is linked to the complex of LBU_0124 [lysY] + LBU_0125 [lysX1] (relation type not given)
- L-Valine/L-Leucine/L-Isoleucine is linked to LBU_1231 [livF] (relation type not given)
- D-Methionine is linked to the complex of LBU_0683 [metN] + LBU_0684 [metI] + LBU_0070 [metQ]/LBU_0682 [metQ] (relation type not given)
- Oligopeptide is linked to the complex of LBU_0222 [oppF] + LBU_0221 [oppD] + LBU_0220 [oppC] + LBU_0219 [oppB] + LBU_0160 [oppA] group (LBU_0160 [oppA], LBU_0213 [oppA], LBU_0214 [oppA], LBU_0218 [oppA], LBU_0300 [oppA], LBU_0354 [oppA], LBU_0589 [oppA], LBU_0676 [oppA], LBU_0905 [oppA], LBU_0962 [oppA], LBU_1410 [oppA], LBU_1442 [oppA]) (relation type not given)
- Adenosine/Inosine/Uridine is linked to the complex of LBU_1762 [bmpA]/LBU_1767 [bmpA]/LBU_1768 [bmpA] + LBU_1771 [nupC] + LBU_1769 [nupA] + LBU_1770 [nupB] (relation type not given)
- Biotin is linked to LBU_0051 [bioY] (relation type not given)
- Biotin is linked to the complex of LBU_0107 [ecfT] group (LBU_0107 [ecfT], LBU_0349 [ecfT], LBU_0830 [ecfT], LBU_1458 [ecfT]) + LBU_0347 [ecfA1]/LBU_0829 [ecfA1] + LBU_0051 [bioY] + LBU_0348 [ecfA2]/LBU_0828 [ecfA2] (relation type not given)

## Genes
- LBU_0547: Spermidine and putrescine periplasmatic ABC transporter [K11069]
- LBU_0546: ABC transporter permease component, Spermidine/putrescine [K11070]
- LBU_0545: Spermidine-putrescine ABC transporter permease protein [K11071]
- LBU_0544: Spermidine and putrescine ABC transporter ATP-binding protein [K11072; EC 7.6.2.11]
- LBU_1009: glycine betaine/carnitine/choline ABC transporter, substrate binding and permease protein [K05845, K05846]
- LBU_1010: ABC transporter ATPase component [K05847; EC 7.6.2.9]
- LBU_0147: Multiple sugar ABC transporter permease component [K15771]
- LBU_0148: Maltose ABC transporter permease protein [K15772]
- LBU_1762: Putative lipoprotein A-antigen [K07335]
- LBU_1767: Putative lipoprotein A-antigen [K07335]
- LBU_1768: Putative lipoprotein A-antigen [K07335]
- LBU_1770: Sugar ABC transporter permease protein [K23535]
- LBU_1771: Sugar ABC transporter permease protein [K23536]
- LBU_1769: Sugar ABC transporter ATP binding protein [K23537]
- LBU_0814: ABC-type phosphate transport system, periplasmic component [K02040]
- LBU_0815: Phosphate permease [K02037]
- LBU_0816: Phosphate ABC transporter, permease protein, putative [K02038]
- LBU_0817: phosphate transport system peripheral membrane protein B [K02036; EC 7.3.2.1]
- LBU_0156: alkylphosphonate ABC transporter [K02044]
- LBU_0158: Phosphate/phosphonate ABC transporter permease component [K02042]
- LBU_0159: Phosphate/phosphonate ABC transporter permease component [K02042]
- LBU_0157: Alkylphosphonate ABC transporter [K02041; EC 7.3.2.2]
- LBU_1781: Glutamine ABC transporter, substrate binding and permease protein [K10036, K10037]
- LBU_1782: Glutamine ABC transporter ATP-binding protein [K10038; EC 7.4.2.1]
- LBU_0428: Glutamine ABC transporter solute-binding component [K10039]
- LBU_0431: Glutamine ABC transporter solute-binding component [K10039]
- LBU_1167: Glutamine ABC transporter solute-binding component [K10039]
- LBU_0429: Glutamine ABC transporter permease [K10040]
- LBU_0430: Glutamine ABC transporter permease component [K10040]
- LBU_0427: Glutamine ABC transporter ATPase component [K10041; EC 7.4.2.1]
- LBU_0240: amino acid ABC transporter, substrate binding protein [K02424]
- LBU_0242: Amino acid ABC transporter, permease protein [K10009]
- LBU_0241: polar amino acid transport system ATP-binding protein [K10010; EC 7.4.2.1]
- LBU_1111: Glutamine ABC transporter permease protein [K17077, K23059]
- LBU_1110: ABC transporter ATPase component [K23060; EC 7.4.2.1]
- LBU_0125: Putative glutamine ABC transporter [K17073]
- LBU_0124: ABC transporter ATPase component [K17076]
- LBU_1231: ABC transporter [K01996]
- LBU_0070: Amino acid ABC transporter, substrate binding protein [K02073]
- LBU_0682: OM lipoprotein [K02073]
- LBU_0684: ABC transporter-permease protein [K02072]
- LBU_0683: ABC transporter ATP binding protein [K02071]
- LBU_0160: Peptide binding protein [K15580]
- LBU_0213: Oligopeptide binding protein [K15580]
- LBU_0214: Oligopeptide binding protein [K15580]
- LBU_0218: Peptide binding protein [K15580]
- LBU_0300: Oligopeptide ABC transporter substrate binding protein [K15580]
- LBU_0354: Peptide binding protein [K15580]
- LBU_0589: Oligopeptide binding protein [K15580]
- LBU_0676: Oligopeptide ABC transporter substrate binding protein [K15580]
- LBU_0905: pheromone-peptide binding protein [K15580]
- LBU_0962: pheromone-peptide binding protein [K15580]
- LBU_1410: Oligopeptide binding protein [K15580]
- LBU_1442: Oligopeptide binding protein [K15580]
- LBU_0219: Permease protein [K15581]
- LBU_0220: Permease protein [K15582]
- LBU_0221: ATP binding protein [K15583]
- LBU_0222: ATP binding protein [K10823]
- LBU_0051: Hypothetical conserved protein [K03523]
- LBU_0107: Putative ABC transporter permease component [K16785]
- LBU_0349: ABC transporter permease [K16785]
- LBU_0830: Hypothetical conserved protein [K16785]
- LBU_1458: ABC transporter permease component [K16785]
- LBU_0347: ABC transporter ATP binding protein [K16786; EC 7.-.-.-]
- LBU_0829: Hypothetical conserved protein [K16786; EC 7.-.-.-]
- LBU_0348: ABC transporter ATP binding protein [K16787; EC 7.-.-.-]
- LBU_0828: Hypothetical conserved protein [K16787; EC 7.-.-.-]
- LBU_0919: ABC transporter, intermembrane subunit precursor [K11051]
- LBU_0948: ABC transporter, intermembrane subunit precursor [K11051]
- LBU_1463: Hypothetical protein [K16919]
- LBU_1464: ABC transporter [K16921]
- LBU_1162: ABC transporter ATP binding and permease protein [K18889]
- LBU_1161: ABC transporter ATPase and permease components [K18890]
- LBU_0981: ABC transporter ATP-binding and permease protein [K18891]
- LBU_0982: ABC transporter ATP-binding and permease protein [K18892]
- LBU_1101: ABC transporter, transmembrane region:ABC transporter [K18887]
- LBU_1665: ABC transporter ATPase protein [K18887]
- LBU_1100: Uncharacterized ABC transporter, ATPase component [K18888]
- LBU_1664: ABC transporter ATPase and permease components [K18888]

This pathway is ABC transporters - Lactobacillus delbrueckii subsp. bulgaricus 2038.
KEGG pathway ldl02010
Class: Environmental Information Processing > Membrane transport
